Ubiquinone and other pterpenoids biosynthesis in an organism or community that the file does not name
Subsystem of ModelinRefCondition_cys_L_c (bgoli/cbmpy-dev), a genome-scale metabolic model of an organism or community that the file does not name. It holds 7 reactions.
The model file names no subsystems; reactions are grouped by the subsystem or pathway that their identifiers have in BiGG, VMH, KEGG or MetaCyc, so a group may be only a fragment of its pathway.

1. 1,4-dihydroxy-2-naphthoate phytyltransferase
   2 Oxidized ferredoxin + Phytyl diphosphate + 1,4-Dihydroxy-2-naphthoate => H+ + CO2 + Diphosphate + 2 Reduced ferredoxin + Demethylphylloquinone  (cytosol)

2. homogenitisate phytyltransferase, EC 2.5.1.115
   H+ + Homogentisate + Phytyl diphosphate => CO2 + Diphosphate + 2-Methyl-6-phytylquinol  (cytosol)

3. tocopherol cyclase (d), EC 5.5.1.24
   2-Methyl-6-phytylquinol => delta-Tocopherol  (cytosol)

4. tocopherol O-methyltransferase(2), EC 2.1.1.95
   S-Adenosyl-L-methionine + delta-Tocopherol <=> H+ + S-Adenosyl-L-homocysteine + beta-Tocopherol  (cytosol)

5. 2-methyl-6-phytylbenzoquinone methyltransferase, EC 2.1.1.295
   S-Adenosyl-L-methionine + 2-Methyl-6-phytylquinol <=> H+ + S-Adenosyl-L-homocysteine + 2,3-Dimethyl-5-phytylquinol  (cytosol)

6. tocopherol cyclase (g), EC 5.5.1.24
   2,3-Dimethyl-5-phytylquinol <=> gamma-Tocopherol  (cytosol)

7. tocopherol O-methyltransferase, EC 2.1.1.95
   S-Adenosyl-L-methionine + gamma-Tocopherol <=> H+ + S-Adenosyl-L-homocysteine + alpha-Tocopherol  (cytosol)